Arginine and proline metabolism in Clostridioides difficile CD196
Subsystem of 645462.3 (emmamglass/PATHGENN), a genome-scale metabolic model of Clostridioides difficile CD196. It holds 31 reactions and 52 genes.
The model file names no subsystems; reactions are grouped by the subsystem or pathway that their identifiers have in BiGG, VMH, KEGG or MetaCyc, so a group may be only a fragment of its pathway.
The model names genes by KEGG entries, such as fpla:A4U99_07255. These are probably homologs, not this organism's own genes.

- trans-4-Hydroxy-L-proline + NAD <-> 3-Hydroxy-L-1-pyrroline-5-carboxylate + NADH + 2 H+ in the cytosol. HPROa (EC 1.5.1.2), encoded by fpla:A4U99_07255 or cdc:CD196_3096 or cdc:CD196_1368 or tphg:FUT81_06700.
- NADP + trans-4-Hydroxy-L-proline <-> NADPH + 2 H+ + 3-Hydroxy-L-1-pyrroline-5-carboxylate in the cytosol. L-hydroxyproline dehydrogenase (NADP) (EC 1.5.1.2), encoded by fpla:A4U99_07255 or cdc:CD196_3096 or cdc:CD196_1368 or tphg:FUT81_06700.
- gamma-L-Glutamylputrescine + H2O + O2 -> gamma-glutamyl-gamma-butyraldehyde + NH3 + H2O2 in the cytosol. rxn05124 (EC 1.4.3.-, 1.4.3.M3), encoded by dpb:BABL1_gene_912 or btt:HD73_0482.
- L-Arginine + H+ <-> Agmatine + CO2 in the cytosol. ARGDC (EC 4.1.1.19), encoded by cdc:CD196_0838 or cdc:CD196_3340.
- H2O + Agmatine -> Urea + Putrescine in the cytosol. Agmatinase (EC 3.5.3.11), encoded by cdf:CD630_08910.
- ATP + Urea + H2CO3 <-> ADP + Phosphate + H+ + Allophanate in the cytosol. Urea:carbon-dioxide ligase (ADP-forming) (EC 6.3.4.6), encoded by htq:FRZ44_06530.
- Allophanate + H2O + 3 H+ -> 2 CO2 + 2 NH3 in the cytosol. Urea-1-carboxylate amidohydrolase (EC 3.5.1.54), encoded by ndp:E2C04_14660 or rle:pRL100433.
- Acetyl-CoA + Putrescine -> N-Acetylputrescine + CoA + H+ in the cytosol. Acetyl-Coa:Putrescine N-Acetyltransferase (EC 2.3.1.57), encoded by fno:Fnod_1206 or erd:G7062_03840 or cbe:Cbei_0012 or cdc:CD196_1072 or bmyc:DJ92_5606.
- (2S,4R)-2-amino-4-hydroxypentanedioate + 2-Oxoglutarate <-> (2R)-2-hydroxy-4-oxopentanedioate + L-Glutamate in the cytosol. L-erythro-4-Hydroxyglutamate:2-oxoglutarate aminotransferase (EC 2.6.1.1, 2.6.1.23), encoded by cdf:CD630_01070 or cdf:CD630_13390 or pdc:CDIF630_03092.
- Acetyl-CoA + L-Glutamate -> N-Acetyl-L-glutamate + CoA + H+ in the cytosol. Amino-Acid N-Acetyltransferase (EC 2.3.1.1), encoded by mfz:AOB57_009545 or dsy:DSY1415 or cdc:CD196_1903 or csr:Cspa_c42080.
- ATP + N-Acetyl-L-glutamate <-> n-acetylglutamyl-phosphate + ADP in the cytosol. ACETYLGLUTKIN-RXN (EC 2.7.2.8), encoded by cdc:CD196_1902.
- NADPH + H+ + n-acetylglutamyl-phosphate <-> 2-Acetamido-5-oxopentanoate + NADP + Phosphate in the cytosol. N-Acetyl-G-Glutamyl-Phosphate Reductase, Irreversible, Mitochondrial (EC 1.2.1.38), encoded by cdc:CD196_1904.
- 2-Oxoglutarate + N-Acetylornithine <-> L-Glutamate + 2-Acetamido-5-oxopentanoate in the cytosol. 2-N-acetyl-L-ornithine:2-oxoglutarate 5-aminotransferase (EC 2.6.1.11), encoded by cdc:CD196_1901.
- N-Acetylornithine + L-Glutamate <-> Ornithine + N-Acetyl-L-glutamate in the cytosol. 2-N-acetyl-L-ornithine:L-glutamate N-acetyltransferase (EC 2.3.1.35), encoded by cdc:CD196_1903.
- Ornithine + Carbamoylphosphate -> Phosphate + Citrulline + H+ in the cytosol. Carbamoyl-phosphate:L-ornithine carbamoyltransferase (EC 2.1.3.3), encoded by cdc:CD196_1900 or csci:HDCHBGLK_00892.
- N-Acetyl-L-citrulline + H2O <-> Acetate + Citrulline in the cytosol. N-acetyl-L-citrulline amidohydrolase (EC 3.5.1.16), encoded by cdc:CD196_0319.
- H2O + N-Acetylornithine <-> Acetate + Ornithine in the cytosol. 2-N-acetyl-L-ornithine amidohydrolase (EC 3.5.1.14, 3.5.1.16), encoded by cdc:CD196_0319.
- Ornithine + H+ -> CO2 + Putrescine in the cytosol. Ornithine Decarboxylase (EC 4.1.1.17), encoded by nsh:GXM_10276.
- Ornithine -> L-Proline + NH3 in the cytosol. L-Ornithine Ammonia-Lyase (Cyclizing; L-Proline-Forming) (EC 4.3.1.12), encoded by cdc:CD196_0484.
- L-Proline + NADP <-> 1-Pyrroline-5-carboxylate + NADPH + 2 H+ in the cytosol. 1-pyrroline-5-carboxylate reductase (EC 1.5.1.2), encoded by fpla:A4U99_07255 or cdc:CD196_3096 or cdc:CD196_1368 or tphg:FUT81_06700.
- NAD + L-Proline <-> NADH + 2 H+ + 1-Pyrroline-5-carboxylate in the cytosol. 1-pyrroline-5-carboxylate reductase (EC 1.5.1.2), encoded by fpla:A4U99_07255 or cdc:CD196_3096 or cdc:CD196_1368 or tphg:FUT81_06700.
- L-Proline -> D-Proline in the cytosol. Proline Racemase (EC 5.1.1.4), encoded by apra:G3A50_21160 or cdf:CD630_32370.
- 5-Aminopentanoate + (R)-Lipoic acid <-> D-Proline + Dihydrolipoate in the cytosol. 5-Aminopentanoate:lipoate oxidoreductase (cyclizing) (EC 1.21.4.1), encoded by aft:BBF96_15365 or toc:Toce_1683 or cdc:CD196_0399 or deu:DBW_0111 or ccha:ELD05_12230 or cdf:CD630_32440 or btp:D805_1400 or cdf:CD630_32410 or toc:Toce_1679.
- Creatinine + H2O + H+ <-> N-Methylhydantoin + NH3 in the cytosol. Creatinine iminohydrolase (EC 3.5.4.1, 3.5.4.21), encoded by loki:Lokiarch_40350.
- N-Methylhydantoin + 2 H2O + ATP -> N-Carbamoylsarcosine + ADP + Phosphate + 2 H+ in the cytosol. N-Methylimidazolidine-2,4-dione amidohydrolase (ATP-hydrolysing) (EC 3.5.2.14), encoded by hms:HMU05010 or erf:FIU90_14340.
- N4-Acetylaminobutanal + H2O + NAD <-> 4-Acetamidobutanoate + NADH + 2 H+ in the cytosol. N4-Acetylaminobutanal:NAD+ oxidoreductase (EC 1.2.1.3), encoded by cdc:CD196_2070.
- 4-Aminobutanal + H2O + NADP <-> GABA + NADPH + 2 H+ in the cytosol. 4-Aminobutyraldehyde:NAD+ oxidoreductase (EC 1.2.1.3), encoded by cdc:CD196_2070.
- H2O + NAD + 4-Aminobutanal <-> NADH + 2 H+ + GABA in the cytosol. 1-pyrroline dehydrogenase (EC 1.2.1.-, 1.2.1.19, 1.2.1.3), encoded by cdc:CD196_2070.
- 4-Guanidinobutanamide + H2O -> 4-Guanidinobutanoate + NH3 in the cytosol. 4-Guanidinobutanamide amidohydrolase (EC 3.5.1.4), encoded by vei:Veis_0353 or fbt:D770_25305 or lagg:B0E33_10030.
- ATP + L-Arginine <-> Phosphoarginine + ADP + H+ in the cytosol. Atp:L-Arginine Nomega-Phosphotransferase (EC 2.7.3.3), encoded by nsa:Nitsa_0767.
- Creatinine + H2O <-> Creatine in the cytosol. Creatinine amidohydrolase (EC 3.5.2.10), encoded by crs:FQB35_12790.

Genes: cdc:CD196_1900, csci:HDCHBGLK_00892, hms:HMU05010, erf:FIU90_14340, fpla:A4U99_07255, cdc:CD196_3096, cdc:CD196_1368, tphg:FUT81_06700, mfz:AOB57_009545, dsy:DSY1415, cdc:CD196_1903, csr:Cspa_c42080, ndp:E2C04_14660, rle:pRL100433, cdc:CD196_1902, dpb:BABL1_gene_912, btt:HD73_0482, nsh:GXM_10276, cdc:CD196_0838, cdc:CD196_3340, cdf:CD630_01070, cdf:CD630_13390, pdc:CDIF630_03092, fno:Fnod_1206, erd:G7062_03840, cbe:Cbei_0012, cdc:CD196_1072, bmyc:DJ92_5606, cdf:CD630_08910, loki:Lokiarch_40350, aft:BBF96_15365, toc:Toce_1683, cdc:CD196_0399, deu:DBW_0111, ccha:ELD05_12230, cdf:CD630_32440, btp:D805_1400, cdf:CD630_32410, toc:Toce_1679, cdc:CD196_0484, cdc:CD196_1904, apra:G3A50_21160, cdf:CD630_32370, cdc:CD196_2070, vei:Veis_0353, fbt:D770_25305, lagg:B0E33_10030, cdc:CD196_0319, nsa:Nitsa_0767, cdc:CD196_1901, htq:FRZ44_06530, crs:FQB35_12790